GCF_022693545.1 (pascalaldo/bigg_models_data): Fructose and mannose metabolism
Organism: an organism or community that the file does not name
7 reactions and 13 genes.
The model file names no subsystems; reactions are grouped by the subsystem or pathway that their identifiers have in BiGG, VMH, KEGG or MetaCyc, so a group may be only a fragment of its pathway.

reaction | equation | compartment | EC | gene rule | PMID
A6PAG | ATP + D-Galactose -> ADP + D-Galactose 6-phosphate + H+ | cytosol | - | CLOINNGCF_022693545_12270 | -
A6PAG2 | ATP + Beta D-Galactose -> ADP + D-Galactose 6-phosphate + H+ | cytosol | - | CLOINNGCF_022693545_12270 | -
CD6P | CTP + D-Fructose 6-phosphate -> CDP + D-Fructose 1,6-bisphosphate + H+ | cytosol | - | CLOINNGCF_022693545_16220 | -
FBA2: D Fructose 1 phosphate D glyceraldehyde 3 phosphate lyase | D-Fructose 1-phosphate <-> Dihydroxyacetone phosphate + D-Glyceraldehyde | cytosol | 4.1.2.13 | CLOINNGCF_022693545_00575 or CLOINNGCF_022693545_04245 or CLOINNGCF_022693545_04300 or CLOINNGCF_022693545_08585 or CLOINNGCF_022693545_18505 or CLOINNGCF_022693545_19960 or CLOINNGCF_022693545_20130 | -
ID6P | D-Fructose 6-phosphate + ITP -> D-Fructose 1,6-bisphosphate + H+ + IDP | cytosol | - | CLOINNGCF_022693545_16220 | -
SBTD_D2: D sorbitol dehydrogenase  D fructose producing | Nicotinamide adenine dinucleotide + D-Sorbitol -> D-Fructose + H+ + Nicotinamide adenine dinucleotide - reduced | cytosol | 1.1.1.14, 1.1.1.15 | CLOINNGCF_022693545_00435 or CLOINNGCF_022693545_19690 or CLOINNGCF_022693545_19870 or CLOINNGCF_022693545_19930 | -
r0191: UTP:D-fructose-6-phosphate 1-phosphotransferase EC:2.7.1.11 | D-Fructose 6-phosphate + UTP -> D-Fructose 1,6-bisphosphate + H+ + UDP | cytosol | - | CLOINNGCF_022693545_16220 | -